Riboflavin metabolism in Limosilactobacillus reuteri
Subsystem of Lactobacillus reuteri strain KLR2006 (Tjmoutinho/Lactobacillus), a genome-scale metabolic model of Limosilactobacillus reuteri. It holds 8 reactions and 6 genes.
The model file names no subsystems; reactions are grouped by the subsystem or pathway that their identifiers have in BiGG, VMH, KEGG or MetaCyc, so a group may be only a fragment of its pathway.

1. D-ribulose 5-phosphate formate-lyase (L-3,4-dihydroxybutan-2-one 4-phosphate-forming), EC 4.1.99.12
   D-Ribulose5-phosphate → Formate + H+ + 3-4-dihydroxy-2-butanone4-phosphate  (cytosol)
   Genes: (1598_._306_._peg_._295 or 1598_._306_._peg_._354) and 1598_._306_._peg_._295

2. 5-amino-6-(D-ribitylamino)uracil butanedionetransferase, EC 2.5.1.78
   4--1-D-Ribitylamino-5-aminouracil + 3-4-dihydroxy-2-butanone4-phosphate ⇌ 2 H2O + Phosphate + H+ + 6-7-Dimethyl-8--1-D-ribityllumazine  (cytosol)
   Genes: 1598_._306_._peg_._294

3. 6,7-Dimethyl-8-(1-D-ribityl)lumazine:6,7-dimethyl-8-(1-D-ribityl)lumazine 2,3-butanediyltransferase, EC 2.5.1.9
   H+ + 2 6-7-Dimethyl-8--1-D-ribityllumazine → Riboflavin + 4--1-D-Ribitylamino-5-aminouracil  (cytosol)
   Genes: 1598_._306_._peg_._296

4. ATP:riboflavin 5'-phosphotransferase, EC 2.7.1.26
   ATP + Riboflavin ⇌ ADP + FMN + H+  (cytosol)
   Genes: 1598_._306_._peg_._684 and 1598_._306_._peg_._684

5. ATP:FMN adenylyltransferase, EC 2.7.7.2
   ATP + FMN → PPi + FAD  (cytosol)
   Genes: 1598_._306_._peg_._684 and 1598_._306_._peg_._684

6. GTP 7,8-8,9-dihydrolase (diphosphate-forming), EC 3.5.4.25
   3 H2O + GTP → PPi + Formate + 3 H+ + 2,5-Diamino-6-(5'-phosphoribosylamino)-4-pyrimidineone  (cytosol)
   Genes: 1598_._306_._peg_._295

7. 2,5-Diamino-6-hydroxy-4-(5-phosphoribosylamino)-pyrimidine 2-aminohydrolase, EC 3.5.4.26
   H2O + H+ + 2,5-Diamino-6-(5'-phosphoribosylamino)-4-pyrimidineone → NH3 + 5-Amino-6--5-phosphoribosylaminouracil  (cytosol)
   Genes: 1598_._306_._peg_._297 and 1598_._306_._peg_._297

8. 5-amino-6-(5-phosphoribitylamino)uracil:NADP+ 1'-oxidoreductase, EC 1.1.1.193
   NADP + 5-Amino-6--5-phosphoribitylaminouracil ⇌ NADPH + H+ + 5-Amino-6--5-phosphoribosylaminouracil  (cytosol)
   Genes: 1598_._306_._peg_._297 or 1598_._306_._peg_._297